modelKMX_Insulin (edkerk/pcSecYeastSpecies): Transport (part 19 of 103)
Organism: an organism or community that the file does not name
21468 reactions and 269 genes.
The model file names no subsystems; reactions are grouped by the subsystem or pathway that their identifiers have in BiGG, VMH, KEGG or MetaCyc, so a group may be only a fragment of its pathway.

reaction | equation | compartment | EC | gene rule | PMID
symport: H+, L-selenocysteine [e]=>[c] | H+ [extracellular] + L-selenocysteine [extracellular] → H+ [cytoplasm] + L-selenocysteine [cytoplasm] | several | - | KLMA_30352 | -
symport: H+, L-selenocysteine [e]=>[c] | H+ [extracellular] + L-selenocysteine [extracellular] → H+ [cytoplasm] + L-selenocysteine [cytoplasm] | several | - | KLMA_50507 | -
symport: H+, L-selenocysteine [e]=>[c] | H+ [extracellular] + L-selenocysteine [extracellular] → H+ [cytoplasm] + L-selenocysteine [cytoplasm] | several | - | KLMA_10532 | -
symport: H+, L-selenocysteine [e]=>[c] | H+ [extracellular] + L-selenocysteine [extracellular] → H+ [cytoplasm] + L-selenocysteine [cytoplasm] | several | - | KLMA_10386 | -
symport: H+, L-selenocysteine [e]=>[c] | H+ [extracellular] + L-selenocysteine [extracellular] → H+ [cytoplasm] + L-selenocysteine [cytoplasm] | several | - | KLMA_70384 | -
symport: H+, L-selenocysteine [e]=>[c] | H+ [extracellular] + L-selenocysteine [extracellular] → H+ [cytoplasm] + L-selenocysteine [cytoplasm] | several | - | KLMA_80006 | -
symport: H+, L-selenocysteine [e]=>[c] | H+ [extracellular] + L-selenocysteine [extracellular] → H+ [cytoplasm] + L-selenocysteine [cytoplasm] | several | - | KLMA_80007 | -
symport: H+, L-selenocysteine [e]=>[c] | H+ [extracellular] + L-selenocysteine [extracellular] → H+ [cytoplasm] + L-selenocysteine [cytoplasm] | several | - | KLMA_10102 | -
symport: H+, L-selenocysteine [e]=>[c] | H+ [extracellular] + L-selenocysteine [extracellular] → H+ [cytoplasm] + L-selenocysteine [cytoplasm] | several | - | KLMA_70424 | -
symport: H+, L-selenocysteine [e]=>[c] | H+ [extracellular] + L-selenocysteine [extracellular] → H+ [cytoplasm] + L-selenocysteine [cytoplasm] | several | - | KLMA_80233 | -
symport: H+, L-selenocysteine [e]=>[c] | H+ [extracellular] + L-selenocysteine [extracellular] → H+ [cytoplasm] + L-selenocysteine [cytoplasm] | several | - | KLMA_70152 | -
symport: H+, L-selenocysteine [e]=>[c] | H+ [extracellular] + L-selenocysteine [extracellular] → H+ [cytoplasm] + L-selenocysteine [cytoplasm] | several | - | KLMA_80122 | -
symport: H+, L-selenocysteine [e]=>[c] | H+ [extracellular] + L-selenocysteine [extracellular] → H+ [cytoplasm] + L-selenocysteine [cytoplasm] | several | - | KLMA_40123 | -
symport: H+, L-selenocysteine [e]=>[c] | H+ [extracellular] + L-selenocysteine [extracellular] → H+ [cytoplasm] + L-selenocysteine [cytoplasm] | several | - | KLMA_10005 | -
symport: H+, phosphate [e]<=>[c] | H+ [extracellular] + phosphate [extracellular] → H+ [cytoplasm] + phosphate [cytoplasm] | several | - | KLMA_80389 | -
symport: H+, phosphate [e]<=>[c] | H+ [cytoplasm] + phosphate [cytoplasm] → H+ [extracellular] + phosphate [extracellular] | several | - | KLMA_80389 | -
symport: H+, phosphate [e]<=>[c] | H+ [extracellular] + phosphate [extracellular] → H+ [cytoplasm] + phosphate [cytoplasm] | several | - | KLMA_80273 | -
symport: H+, phosphate [e]<=>[c] | H+ [cytoplasm] + phosphate [cytoplasm] → H+ [extracellular] + phosphate [extracellular] | several | - | KLMA_80273 | -
symport: H+, phosphate [e]<=>[c] | H+ [extracellular] + phosphate [extracellular] → H+ [cytoplasm] + phosphate [cytoplasm] | several | - | KLMA_50360 | -
symport: H+, phosphate [e]<=>[c] | H+ [cytoplasm] + phosphate [cytoplasm] → H+ [extracellular] + phosphate [extracellular] | several | - | KLMA_50360 | -
symport: H+, phosphate [e]<=>[c] | H+ [extracellular] + phosphate [extracellular] → H+ [cytoplasm] + phosphate [cytoplasm] | several | - | KLMA_50361 | -
symport: H+, phosphate [e]<=>[c] | H+ [cytoplasm] + phosphate [cytoplasm] → H+ [extracellular] + phosphate [extracellular] | several | - | KLMA_50361 | -
symport: H+, phosphate [e]<=>[c] | H+ [extracellular] + phosphate [extracellular] → H+ [cytoplasm] + phosphate [cytoplasm] | several | - | KLMA_50362 | -
symport: H+, phosphate [e]<=>[c] | H+ [cytoplasm] + phosphate [cytoplasm] → H+ [extracellular] + phosphate [extracellular] | several | - | KLMA_50362 | -
symport: H+, phosphate [e]<=>[c] | H+ [extracellular] + phosphate [extracellular] → H+ [cytoplasm] + phosphate [cytoplasm] | several | - | KLMA_30601 | -
symport: H+, phosphate [e]<=>[c] | H+ [cytoplasm] + phosphate [cytoplasm] → H+ [extracellular] + phosphate [extracellular] | several | - | KLMA_30601 | -
symport: H+, phosphate [e]<=>[c] | H+ [extracellular] + phosphate [extracellular] → H+ [cytoplasm] + phosphate [cytoplasm] | several | - | KLMA_30672 | -
symport: H+, phosphate [e]<=>[c] | H+ [cytoplasm] + phosphate [cytoplasm] → H+ [extracellular] + phosphate [extracellular] | several | - | KLMA_30672 | -
symport: H+, phosphate [e]<=>[c] | H+ [extracellular] + phosphate [extracellular] → H+ [cytoplasm] + phosphate [cytoplasm] | several | - | KLMA_50363 | -
symport: H+, phosphate [e]<=>[c] | H+ [cytoplasm] + phosphate [cytoplasm] → H+ [extracellular] + phosphate [extracellular] | several | - | KLMA_50363 | -
symport: H+, phosphate [e]<=>[c] | H+ [extracellular] + phosphate [extracellular] → H+ [cytoplasm] + phosphate [cytoplasm] | several | - | KLMA_70145 | -
symport: H+, phosphate [e]<=>[c] | H+ [cytoplasm] + phosphate [cytoplasm] → H+ [extracellular] + phosphate [extracellular] | several | - | KLMA_70145 | -
symport: H+, phosphate [e]=>[c] | H+ [extracellular] + phosphate [extracellular] → H+ [cytoplasm] + phosphate [cytoplasm] | several | - | KLMA_10155 | -
symport: H+, phosphate [e]=>[c] | H+ [extracellular] + phosphate [extracellular] → H+ [cytoplasm] + phosphate [cytoplasm] | several | - | KLMA_60556 | -
symport: H+, phosphate [e]=>[c] | H+ [extracellular] + phosphate [extracellular] → H+ [cytoplasm] + phosphate [cytoplasm] | several | - | KLMA_60465 | -
symport: H+, S-adenosyl-L-methionine [e]=>[c] | H+ [extracellular] + S-adenosyl-L-methionine [extracellular] → H+ [cytoplasm] + S-adenosyl-L-methionine [cytoplasm] | several | - | KLMA_50232 | -
SAM transporting into nucleus | S-adenosyl-L-methionine [cytoplasm] → S-adenosyl-L-methionine [nucleus] | several | - | - | -
SAM transporting from nucleus | S-adenosyl-L-methionine [nucleus] → S-adenosyl-L-methionine [cytoplasm] | several | - | - | -
antiport: ADP vs ATP [c]<=>[m] | ADP [cytoplasm] + ATP [mitochondrion] → ATP [cytoplasm] + ADP [mitochondrion] | several | - | KLMA_70354 | -
antiport: ADP vs ATP [c]<=>[m] | ATP [cytoplasm] + ADP [mitochondrion] → ADP [cytoplasm] + ATP [mitochondrion] | several | - | KLMA_70354 | -
antiport: ADP vs ATP [c]<=>[m] | ADP [cytoplasm] + ATP [mitochondrion] → ATP [cytoplasm] + ADP [mitochondrion] | several | - | KLMA_70301 | -
antiport: ADP vs ATP [c]<=>[m] | ATP [cytoplasm] + ADP [mitochondrion] → ADP [cytoplasm] + ATP [mitochondrion] | several | - | KLMA_70301 | -
antiport: ADP vs ATP [c]<=>[m] | ADP [cytoplasm] + ATP [mitochondrion] → ATP [cytoplasm] + ADP [mitochondrion] | several | - | KLMA_60338 | -
antiport: ADP vs ATP [c]<=>[m] | ATP [cytoplasm] + ADP [mitochondrion] → ADP [cytoplasm] + ATP [mitochondrion] | several | - | KLMA_60338 | -
antiport: ADP vs ATP [c]<=>[m] | ADP [cytoplasm] + ATP [mitochondrion] → ATP [cytoplasm] + ADP [mitochondrion] | several | - | KLMA_30093 | -
antiport: ADP vs ATP [c]<=>[m] | ATP [cytoplasm] + ADP [mitochondrion] → ADP [cytoplasm] + ATP [mitochondrion] | several | - | KLMA_30093 | -
antiport: ADP vs ATP [c]<=>[m] | ADP [cytoplasm] + ATP [mitochondrion] → ATP [cytoplasm] + ADP [mitochondrion] | several | - | KLMA_20795 | -
antiport: ADP vs ATP [c]<=>[m] | ATP [cytoplasm] + ADP [mitochondrion] → ADP [cytoplasm] + ATP [mitochondrion] | several | - | KLMA_20795 | -
antiport: ADP vs ATP [c]<=>[m] | ADP [cytoplasm] + ATP [mitochondrion] → ATP [cytoplasm] + ADP [mitochondrion] | several | - | KLMA_20592 | -
antiport: ADP vs ATP [c]<=>[m] | ATP [cytoplasm] + ADP [mitochondrion] → ADP [cytoplasm] + ATP [mitochondrion] | several | - | KLMA_20592 | -
antiport: ADP vs ATP [c]<=>[m] | ADP [cytoplasm] + ATP [mitochondrion] → ATP [cytoplasm] + ADP [mitochondrion] | several | - | KLMA_50433 | -
antiport: ADP vs ATP [c]<=>[m] | ATP [cytoplasm] + ADP [mitochondrion] → ADP [cytoplasm] + ATP [mitochondrion] | several | - | KLMA_50433 | -
antiport: ADP vs ATP [c]<=>[m] | ADP [cytoplasm] + ATP [mitochondrion] → ATP [cytoplasm] + ADP [mitochondrion] | several | - | KLMA_80068 | -
antiport: ADP vs ATP [c]<=>[m] | ATP [cytoplasm] + ADP [mitochondrion] → ADP [cytoplasm] + ATP [mitochondrion] | several | - | KLMA_80068 | -
antiport: ADP vs coenzyme A [c]<=>[m] | CoA [cytoplasm] + ADP [mitochondrion] → ADP [cytoplasm] + CoA [mitochondrion] | several | - | KLMA_70354 | -
antiport: ADP vs coenzyme A [c]<=>[m] | ADP [cytoplasm] + CoA [mitochondrion] → CoA [cytoplasm] + ADP [mitochondrion] | several | - | KLMA_70354 | -
antiport: ADP vs coenzyme A [c]<=>[m] | CoA [cytoplasm] + ADP [mitochondrion] → ADP [cytoplasm] + CoA [mitochondrion] | several | - | KLMA_60338 | -
antiport: ADP vs coenzyme A [c]<=>[m] | ADP [cytoplasm] + CoA [mitochondrion] → CoA [cytoplasm] + ADP [mitochondrion] | several | - | KLMA_60338 | -
antiport: ADP vs coenzyme A [c]<=>[m] | CoA [cytoplasm] + ADP [mitochondrion] → ADP [cytoplasm] + CoA [mitochondrion] | several | - | KLMA_20795 | -
antiport: ADP vs coenzyme A [c]<=>[m] | ADP [cytoplasm] + CoA [mitochondrion] → CoA [cytoplasm] + ADP [mitochondrion] | several | - | KLMA_20795 | -
antiport: ADP vs coenzyme A [c]<=>[m] | CoA [cytoplasm] + ADP [mitochondrion] → ADP [cytoplasm] + CoA [mitochondrion] | several | - | KLMA_50433 | -
antiport: ADP vs coenzyme A [c]<=>[m] | ADP [cytoplasm] + CoA [mitochondrion] → CoA [cytoplasm] + ADP [mitochondrion] | several | - | KLMA_50433 | -
antiport: ADP vs H+ [c]<=>[m] | H+ [mitochondrion] + ADP [cytoplasm] → H+ [cytoplasm] + ADP [mitochondrion] | several | - | KLMA_20592 | -
antiport: ADP vs H+ [c]<=>[m] | H+ [cytoplasm] + ADP [mitochondrion] → H+ [mitochondrion] + ADP [cytoplasm] | several | - | KLMA_20592 | -
antiport: ADP vs H+ [c]<=>[m] | H+ [mitochondrion] + ADP [cytoplasm] → H+ [cytoplasm] + ADP [mitochondrion] | several | - | KLMA_50433 | -
antiport: ADP vs H+ [c]<=>[m] | H+ [cytoplasm] + ADP [mitochondrion] → H+ [mitochondrion] + ADP [cytoplasm] | several | - | KLMA_50433 | -
antiport: ADP vs H+ [c]<=>[m] | H+ [mitochondrion] + ADP [cytoplasm] → H+ [cytoplasm] + ADP [mitochondrion] | several | - | KLMA_50396 | -
antiport: ADP vs H+ [c]<=>[m] | H+ [cytoplasm] + ADP [mitochondrion] → H+ [mitochondrion] + ADP [cytoplasm] | several | - | KLMA_50396 | -
antiport: ADP vs H+ [c]<=>[m] | H+ [mitochondrion] + ADP [cytoplasm] → H+ [cytoplasm] + ADP [mitochondrion] | several | - | KLMA_70354 | -
antiport: ADP vs H+ [c]<=>[m] | H+ [cytoplasm] + ADP [mitochondrion] → H+ [mitochondrion] + ADP [cytoplasm] | several | - | KLMA_70354 | -
antiport: ADP vs H+ [c]<=>[m] | H+ [mitochondrion] + ADP [cytoplasm] → H+ [cytoplasm] + ADP [mitochondrion] | several | - | KLMA_70301 | -
antiport: ADP vs H+ [c]<=>[m] | H+ [cytoplasm] + ADP [mitochondrion] → H+ [mitochondrion] + ADP [cytoplasm] | several | - | KLMA_70301 | -
antiport: ADP vs H+ [c]<=>[m] | H+ [mitochondrion] + ADP [cytoplasm] → H+ [cytoplasm] + ADP [mitochondrion] | several | - | KLMA_60531 | -
antiport: ADP vs H+ [c]<=>[m] | H+ [cytoplasm] + ADP [mitochondrion] → H+ [mitochondrion] + ADP [cytoplasm] | several | - | KLMA_60531 | -
antiport: ADP vs H+ [c]<=>[m] | H+ [mitochondrion] + ADP [cytoplasm] → H+ [cytoplasm] + ADP [mitochondrion] | several | - | KLMA_80106 | -
antiport: ADP vs H+ [c]<=>[m] | H+ [cytoplasm] + ADP [mitochondrion] → H+ [mitochondrion] + ADP [cytoplasm] | several | - | KLMA_80106 | -
antiport: ADP vs H+ [c]<=>[m] | H+ [mitochondrion] + ADP [cytoplasm] → H+ [cytoplasm] + ADP [mitochondrion] | several | - | KLMA_60338 | -
antiport: ADP vs H+ [c]<=>[m] | H+ [cytoplasm] + ADP [mitochondrion] → H+ [mitochondrion] + ADP [cytoplasm] | several | - | KLMA_60338 | -
antiport: ADP vs H+ [c]<=>[m] | H+ [mitochondrion] + ADP [cytoplasm] → H+ [cytoplasm] + ADP [mitochondrion] | several | - | KLMA_60041 | -
antiport: ADP vs H+ [c]<=>[m] | H+ [cytoplasm] + ADP [mitochondrion] → H+ [mitochondrion] + ADP [cytoplasm] | several | - | KLMA_60041 | -
antiport: ADP vs H+ [c]<=>[m] | H+ [mitochondrion] + ADP [cytoplasm] → H+ [cytoplasm] + ADP [mitochondrion] | several | - | KLMA_30093 | -
antiport: ADP vs H+ [c]<=>[m] | H+ [cytoplasm] + ADP [mitochondrion] → H+ [mitochondrion] + ADP [cytoplasm] | several | - | KLMA_30093 | -
antiport: ADP vs H+ [c]<=>[m] | H+ [mitochondrion] + ADP [cytoplasm] → H+ [cytoplasm] + ADP [mitochondrion] | several | - | KLMA_20795 | -
antiport: ADP vs H+ [c]<=>[m] | H+ [cytoplasm] + ADP [mitochondrion] → H+ [mitochondrion] + ADP [cytoplasm] | several | - | KLMA_20795 | -
antiport: ADP vs H+ [c]<=>[m] | H+ [mitochondrion] + ADP [cytoplasm] → H+ [cytoplasm] + ADP [mitochondrion] | several | - | KLMA_20485 | -
antiport: ADP vs H+ [c]<=>[m] | H+ [cytoplasm] + ADP [mitochondrion] → H+ [mitochondrion] + ADP [cytoplasm] | several | - | KLMA_20485 | -
antiport: ADP vs H+ [e]<=>[c] | H+ [cytoplasm] + ADP [extracellular] → ADP [cytoplasm] + H+ [extracellular] | several | - | KLMA_70354 | -
antiport: ADP vs H+ [e]<=>[c] | ADP [cytoplasm] + H+ [extracellular] → H+ [cytoplasm] + ADP [extracellular] | several | - | KLMA_70354 | -
antiport: ADP vs H+ [e]<=>[c] | H+ [cytoplasm] + ADP [extracellular] → ADP [cytoplasm] + H+ [extracellular] | several | - | KLMA_60531 | -
antiport: ADP vs H+ [e]<=>[c] | ADP [cytoplasm] + H+ [extracellular] → H+ [cytoplasm] + ADP [extracellular] | several | - | KLMA_60531 | -
antiport: ADP vs H+ [e]<=>[c] | H+ [cytoplasm] + ADP [extracellular] → ADP [cytoplasm] + H+ [extracellular] | several | - | KLMA_80106 | -
antiport: ADP vs H+ [e]<=>[c] | ADP [cytoplasm] + H+ [extracellular] → H+ [cytoplasm] + ADP [extracellular] | several | - | KLMA_80106 | -
antiport: ADP vs H+ [e]<=>[c] | H+ [cytoplasm] + ADP [extracellular] → ADP [cytoplasm] + H+ [extracellular] | several | - | KLMA_60041 | -
antiport: ADP vs H+ [e]<=>[c] | ADP [cytoplasm] + H+ [extracellular] → H+ [cytoplasm] + ADP [extracellular] | several | - | KLMA_60041 | -
antiport: ADP vs H+ [e]<=>[c] | H+ [cytoplasm] + ADP [extracellular] → ADP [cytoplasm] + H+ [extracellular] | several | - | KLMA_30093 | -
antiport: ADP vs H+ [e]<=>[c] | ADP [cytoplasm] + H+ [extracellular] → H+ [cytoplasm] + ADP [extracellular] | several | - | KLMA_30093 | -
antiport: ADP vs H+ [e]<=>[c] | H+ [cytoplasm] + ADP [extracellular] → ADP [cytoplasm] + H+ [extracellular] | several | - | KLMA_20795 | -
antiport: ADP vs H+ [e]<=>[c] | ADP [cytoplasm] + H+ [extracellular] → H+ [cytoplasm] + ADP [extracellular] | several | - | KLMA_20795 | -
antiport: ADP vs H+ [e]<=>[c] | H+ [cytoplasm] + ADP [extracellular] → ADP [cytoplasm] + H+ [extracellular] | several | - | KLMA_20485 | -
antiport: ADP vs H+ [e]<=>[c] | ADP [cytoplasm] + H+ [extracellular] → H+ [cytoplasm] + ADP [extracellular] | several | - | KLMA_20485 | -
antiport: ADP vs H+ [e]<=>[c] | H+ [cytoplasm] + ADP [extracellular] → ADP [cytoplasm] + H+ [extracellular] | several | - | KLMA_20592 | -
antiport: ADP vs H+ [e]<=>[c] | ADP [cytoplasm] + H+ [extracellular] → H+ [cytoplasm] + ADP [extracellular] | several | - | KLMA_20592 | -
antiport: ADP vs H+ [e]<=>[c] | H+ [cytoplasm] + ADP [extracellular] → ADP [cytoplasm] + H+ [extracellular] | several | - | KLMA_50433 | -
antiport: ADP vs H+ [e]<=>[c] | ADP [cytoplasm] + H+ [extracellular] → H+ [cytoplasm] + ADP [extracellular] | several | - | KLMA_50433 | -
antiport: ATP vs ADP [c]<=>[m] | NAD [cytoplasm] + ADP [mitochondrion] → ADP [cytoplasm] + NAD [mitochondrion] | several | - | KLMA_50396 | -
antiport: ATP vs ADP [c]<=>[m] | ADP [cytoplasm] + NAD [mitochondrion] → NAD [cytoplasm] + ADP [mitochondrion] | several | - | KLMA_50396 | -
antiport: ATP vs ADP [c]<=>[m] | NAD [cytoplasm] + ADP [mitochondrion] → ADP [cytoplasm] + NAD [mitochondrion] | several | - | KLMA_80068 | -
antiport: ATP vs ADP [c]<=>[m] | ADP [cytoplasm] + NAD [mitochondrion] → NAD [cytoplasm] + ADP [mitochondrion] | several | - | KLMA_80068 | -
antiport: ATP vs ADP [c]<=>[m] | NAD [cytoplasm] + ADP [mitochondrion] → ADP [cytoplasm] + NAD [mitochondrion] | several | - | KLMA_70354 | -
antiport: ATP vs ADP [c]<=>[m] | ADP [cytoplasm] + NAD [mitochondrion] → NAD [cytoplasm] + ADP [mitochondrion] | several | - | KLMA_70354 | -
antiport: ATP vs ADP [c]<=>[m] | NAD [cytoplasm] + ADP [mitochondrion] → ADP [cytoplasm] + NAD [mitochondrion] | several | - | KLMA_70301 | -
antiport: ATP vs ADP [c]<=>[m] | ADP [cytoplasm] + NAD [mitochondrion] → NAD [cytoplasm] + ADP [mitochondrion] | several | - | KLMA_70301 | -
antiport: ATP vs ADP [c]<=>[m] | NAD [cytoplasm] + ADP [mitochondrion] → ADP [cytoplasm] + NAD [mitochondrion] | several | - | KLMA_60531 | -
antiport: ATP vs ADP [c]<=>[m] | ADP [cytoplasm] + NAD [mitochondrion] → NAD [cytoplasm] + ADP [mitochondrion] | several | - | KLMA_60531 | -
antiport: ATP vs ADP [c]<=>[m] | NAD [cytoplasm] + ADP [mitochondrion] → ADP [cytoplasm] + NAD [mitochondrion] | several | - | KLMA_60338 | -
antiport: ATP vs ADP [c]<=>[m] | ADP [cytoplasm] + NAD [mitochondrion] → NAD [cytoplasm] + ADP [mitochondrion] | several | - | KLMA_60338 | -
antiport: ATP vs ADP [c]<=>[m] | NAD [cytoplasm] + ADP [mitochondrion] → ADP [cytoplasm] + NAD [mitochondrion] | several | - | KLMA_60041 | -
antiport: ATP vs ADP [c]<=>[m] | ADP [cytoplasm] + NAD [mitochondrion] → NAD [cytoplasm] + ADP [mitochondrion] | several | - | KLMA_60041 | -
antiport: ATP vs ADP [c]<=>[m] | NAD [cytoplasm] + ADP [mitochondrion] → ADP [cytoplasm] + NAD [mitochondrion] | several | - | KLMA_30093 | -
antiport: ATP vs ADP [c]<=>[m] | ADP [cytoplasm] + NAD [mitochondrion] → NAD [cytoplasm] + ADP [mitochondrion] | several | - | KLMA_30093 | -
antiport: ATP vs ADP [c]<=>[m] | NAD [cytoplasm] + ADP [mitochondrion] → ADP [cytoplasm] + NAD [mitochondrion] | several | - | KLMA_20795 | -
antiport: ATP vs ADP [c]<=>[m] | ADP [cytoplasm] + NAD [mitochondrion] → NAD [cytoplasm] + ADP [mitochondrion] | several | - | KLMA_20795 | -
antiport: ATP vs ADP [c]<=>[m] | NAD [cytoplasm] + ADP [mitochondrion] → ADP [cytoplasm] + NAD [mitochondrion] | several | - | KLMA_20592 | -
antiport: ATP vs ADP [c]<=>[m] | ADP [cytoplasm] + NAD [mitochondrion] → NAD [cytoplasm] + ADP [mitochondrion] | several | - | KLMA_20592 | -
antiport: ATP vs ADP [c]<=>[m] | NAD [cytoplasm] + ADP [mitochondrion] → ADP [cytoplasm] + NAD [mitochondrion] | several | - | KLMA_50433 | -
antiport: ATP vs ADP [c]<=>[m] | ADP [cytoplasm] + NAD [mitochondrion] → NAD [cytoplasm] + ADP [mitochondrion] | several | - | KLMA_50433 | -
antiport: ATP vs H+ [c]<=>[m] | H+ [mitochondrion] + ATP [cytoplasm] → H+ [cytoplasm] + ATP [mitochondrion] | several | - | KLMA_20592 | -
antiport: ATP vs H+ [c]<=>[m] | H+ [cytoplasm] + ATP [mitochondrion] → H+ [mitochondrion] + ATP [cytoplasm] | several | - | KLMA_20592 | -
antiport: ATP vs H+ [c]<=>[m] | H+ [mitochondrion] + ATP [cytoplasm] → H+ [cytoplasm] + ATP [mitochondrion] | several | - | KLMA_50433 | -
antiport: ATP vs H+ [c]<=>[m] | H+ [cytoplasm] + ATP [mitochondrion] → H+ [mitochondrion] + ATP [cytoplasm] | several | - | KLMA_50433 | -
antiport: ATP vs H+ [c]<=>[m] | H+ [mitochondrion] + ATP [cytoplasm] → H+ [cytoplasm] + ATP [mitochondrion] | several | - | KLMA_70354 | -
antiport: ATP vs H+ [c]<=>[m] | H+ [cytoplasm] + ATP [mitochondrion] → H+ [mitochondrion] + ATP [cytoplasm] | several | - | KLMA_70354 | -
antiport: ATP vs H+ [c]<=>[m] | H+ [mitochondrion] + ATP [cytoplasm] → H+ [cytoplasm] + ATP [mitochondrion] | several | - | KLMA_70301 | -
antiport: ATP vs H+ [c]<=>[m] | H+ [cytoplasm] + ATP [mitochondrion] → H+ [mitochondrion] + ATP [cytoplasm] | several | - | KLMA_70301 | -
antiport: ATP vs H+ [c]<=>[m] | H+ [mitochondrion] + ATP [cytoplasm] → H+ [cytoplasm] + ATP [mitochondrion] | several | - | KLMA_60531 | -
antiport: ATP vs H+ [c]<=>[m] | H+ [cytoplasm] + ATP [mitochondrion] → H+ [mitochondrion] + ATP [cytoplasm] | several | - | KLMA_60531 | -
antiport: ATP vs H+ [c]<=>[m] | H+ [mitochondrion] + ATP [cytoplasm] → H+ [cytoplasm] + ATP [mitochondrion] | several | - | KLMA_80106 | -
antiport: ATP vs H+ [c]<=>[m] | H+ [cytoplasm] + ATP [mitochondrion] → H+ [mitochondrion] + ATP [cytoplasm] | several | - | KLMA_80106 | -
antiport: ATP vs H+ [c]<=>[m] | H+ [mitochondrion] + ATP [cytoplasm] → H+ [cytoplasm] + ATP [mitochondrion] | several | - | KLMA_60338 | -
antiport: ATP vs H+ [c]<=>[m] | H+ [cytoplasm] + ATP [mitochondrion] → H+ [mitochondrion] + ATP [cytoplasm] | several | - | KLMA_60338 | -
antiport: ATP vs H+ [c]<=>[m] | H+ [mitochondrion] + ATP [cytoplasm] → H+ [cytoplasm] + ATP [mitochondrion] | several | - | KLMA_60041 | -
antiport: ATP vs H+ [c]<=>[m] | H+ [cytoplasm] + ATP [mitochondrion] → H+ [mitochondrion] + ATP [cytoplasm] | several | - | KLMA_60041 | -
antiport: ATP vs H+ [c]<=>[m] | H+ [mitochondrion] + ATP [cytoplasm] → H+ [cytoplasm] + ATP [mitochondrion] | several | - | KLMA_30093 | -
antiport: ATP vs H+ [c]<=>[m] | H+ [cytoplasm] + ATP [mitochondrion] → H+ [mitochondrion] + ATP [cytoplasm] | several | - | KLMA_30093 | -
antiport: ATP vs H+ [c]<=>[m] | H+ [mitochondrion] + ATP [cytoplasm] → H+ [cytoplasm] + ATP [mitochondrion] | several | - | KLMA_20795 | -
antiport: ATP vs H+ [c]<=>[m] | H+ [cytoplasm] + ATP [mitochondrion] → H+ [mitochondrion] + ATP [cytoplasm] | several | - | KLMA_20795 | -
antiport: ATP vs H+ [c]<=>[m] | H+ [mitochondrion] + ATP [cytoplasm] → H+ [cytoplasm] + ATP [mitochondrion] | several | - | KLMA_20485 | -
antiport: ATP vs H+ [c]<=>[m] | H+ [cytoplasm] + ATP [mitochondrion] → H+ [mitochondrion] + ATP [cytoplasm] | several | - | KLMA_20485 | -
antiport: ATP vs H+ [e]<=>[c] | H+ [cytoplasm] + ATP [extracellular] → ATP [cytoplasm] + H+ [extracellular] | several | - | KLMA_70001 | -
antiport: ATP vs H+ [e]<=>[c] | ATP [cytoplasm] + H+ [extracellular] → H+ [cytoplasm] + ATP [extracellular] | several | - | KLMA_70001 | -
antiport: ATP vs H+ [e]<=>[c] | H+ [cytoplasm] + ATP [extracellular] → ATP [cytoplasm] + H+ [extracellular] | several | - | KLMA_80106 | -
antiport: ATP vs H+ [e]<=>[c] | ATP [cytoplasm] + H+ [extracellular] → H+ [cytoplasm] + ATP [extracellular] | several | - | KLMA_80106 | -
antiport: ATP vs H+ [e]<=>[c] | H+ [cytoplasm] + ATP [extracellular] → ATP [cytoplasm] + H+ [extracellular] | several | - | KLMA_60041 | -
antiport: ATP vs H+ [e]<=>[c] | ATP [cytoplasm] + H+ [extracellular] → H+ [cytoplasm] + ATP [extracellular] | several | - | KLMA_60041 | -
antiport: ATP vs H+ [e]<=>[c] | H+ [cytoplasm] + ATP [extracellular] → ATP [cytoplasm] + H+ [extracellular] | several | - | KLMA_30093 | -
antiport: ATP vs H+ [e]<=>[c] | ATP [cytoplasm] + H+ [extracellular] → H+ [cytoplasm] + ATP [extracellular] | several | - | KLMA_30093 | -
antiport: ATP vs H+ [e]<=>[c] | H+ [cytoplasm] + ATP [extracellular] → ATP [cytoplasm] + H+ [extracellular] | several | - | KLMA_20795 | -
antiport: ATP vs H+ [e]<=>[c] | ATP [cytoplasm] + H+ [extracellular] → H+ [cytoplasm] + ATP [extracellular] | several | - | KLMA_20795 | -
antiport: ATP vs H+ [e]<=>[c] | H+ [cytoplasm] + ATP [extracellular] → ATP [cytoplasm] + H+ [extracellular] | several | - | KLMA_20485 | -
antiport: ATP vs H+ [e]<=>[c] | ATP [cytoplasm] + H+ [extracellular] → H+ [cytoplasm] + ATP [extracellular] | several | - | KLMA_20485 | -
antiport: ATP vs H+ [e]<=>[c] | H+ [cytoplasm] + ATP [extracellular] → ATP [cytoplasm] + H+ [extracellular] | several | - | KLMA_20592 | -
antiport: ATP vs H+ [e]<=>[c] | ATP [cytoplasm] + H+ [extracellular] → H+ [cytoplasm] + ATP [extracellular] | several | - | KLMA_20592 | -
antiport: ATP vs H+ [e]<=>[c] | H+ [cytoplasm] + ATP [extracellular] → ATP [cytoplasm] + H+ [extracellular] | several | - | KLMA_50233 | -
antiport: ATP vs H+ [e]<=>[c] | ATP [cytoplasm] + H+ [extracellular] → H+ [cytoplasm] + ATP [extracellular] | several | - | KLMA_50233 | -
antiport: ATP vs H+ [e]<=>[c] | H+ [cytoplasm] + ATP [extracellular] → ATP [cytoplasm] + H+ [extracellular] | several | - | KLMA_50433 | -
antiport: ATP vs H+ [e]<=>[c] | ATP [cytoplasm] + H+ [extracellular] → H+ [cytoplasm] + ATP [extracellular] | several | - | KLMA_50433 | -
antiport: ATP vs H+ [e]<=>[c] | H+ [cytoplasm] + ATP [extracellular] → ATP [cytoplasm] + H+ [extracellular] | several | - | KLMA_40096 | -
antiport: ATP vs H+ [e]<=>[c] | ATP [cytoplasm] + H+ [extracellular] → H+ [cytoplasm] + ATP [extracellular] | several | - | KLMA_40096 | -
antiport: ATP vs H+ [e]<=>[c] | H+ [cytoplasm] + ATP [extracellular] → ATP [cytoplasm] + H+ [extracellular] | several | - | KLMA_70354 | -
antiport: ATP vs H+ [e]<=>[c] | ATP [cytoplasm] + H+ [extracellular] → H+ [cytoplasm] + ATP [extracellular] | several | - | KLMA_70354 | -
antiport: ATP vs H+ [e]<=>[c] | H+ [cytoplasm] + ATP [extracellular] → ATP [cytoplasm] + H+ [extracellular] | several | - | KLMA_20544 | -
antiport: ATP vs H+ [e]<=>[c] | ATP [cytoplasm] + H+ [extracellular] → H+ [cytoplasm] + ATP [extracellular] | several | - | KLMA_20544 | -
antiport: ATP vs H+ [e]<=>[c] | H+ [cytoplasm] + ATP [extracellular] → ATP [cytoplasm] + H+ [extracellular] | several | - | KLMA_20151 | -
antiport: ATP vs H+ [e]<=>[c] | ATP [cytoplasm] + H+ [extracellular] → H+ [cytoplasm] + ATP [extracellular] | several | - | KLMA_20151 | -
antiport: ATP vs H+ [e]<=>[c] | H+ [cytoplasm] + ATP [extracellular] → ATP [cytoplasm] + H+ [extracellular] | several | - | KLMA_40084 | -
antiport: ATP vs H+ [e]<=>[c] | ATP [cytoplasm] + H+ [extracellular] → H+ [cytoplasm] + ATP [extracellular] | several | - | KLMA_40084 | -
antiport: ATP vs H+ [e]<=>[c] | H+ [cytoplasm] + ATP [extracellular] → ATP [cytoplasm] + H+ [extracellular] | several | - | KLMA_50139 | -
antiport: ATP vs H+ [e]<=>[c] | ATP [cytoplasm] + H+ [extracellular] → H+ [cytoplasm] + ATP [extracellular] | several | - | KLMA_50139 | -
antiport: ATP vs H+ [e]<=>[c] | H+ [cytoplasm] + ATP [extracellular] → ATP [cytoplasm] + H+ [extracellular] | several | - | KLMA_80174 | -
antiport: ATP vs H+ [e]<=>[c] | ATP [cytoplasm] + H+ [extracellular] → H+ [cytoplasm] + ATP [extracellular] | several | - | KLMA_80174 | -
antiport: ATP vs H+ [e]<=>[c] | H+ [cytoplasm] + ATP [extracellular] → ATP [cytoplasm] + H+ [extracellular] | several | - | KLMA_10789 | -
antiport: ATP vs H+ [e]<=>[c] | ATP [cytoplasm] + H+ [extracellular] → H+ [cytoplasm] + ATP [extracellular] | several | - | KLMA_10789 | -
antiport: ATP vs H+ [e]<=>[c] | H+ [cytoplasm] + ATP [extracellular] → ATP [cytoplasm] + H+ [extracellular] | several | - | KLMA_60531 | -
antiport: ATP vs H+ [e]<=>[c] | ATP [cytoplasm] + H+ [extracellular] → H+ [cytoplasm] + ATP [extracellular] | several | - | KLMA_60531 | -
antiport: ATP vs H+ [e]<=>[c] | H+ [cytoplasm] + ATP [extracellular] → ATP [cytoplasm] + H+ [extracellular] | several | - | KLMA_80071 | -
antiport: ATP vs H+ [e]<=>[c] | ATP [cytoplasm] + H+ [extracellular] → H+ [cytoplasm] + ATP [extracellular] | several | - | KLMA_80071 | -
antiport: ATP vs H+ [e]<=>[c] | H+ [cytoplasm] + ATP [extracellular] → ATP [cytoplasm] + H+ [extracellular] | several | - | KLMA_10009 | -
antiport: ATP vs H+ [e]<=>[c] | ATP [cytoplasm] + H+ [extracellular] → H+ [cytoplasm] + ATP [extracellular] | several | - | KLMA_10009 | -
antiport: ATP vs H+ [e]<=>[c] | H+ [cytoplasm] + ATP [extracellular] → ATP [cytoplasm] + H+ [extracellular] | several | - | KLMA_30001 | -
antiport: ATP vs H+ [e]<=>[c] | ATP [cytoplasm] + H+ [extracellular] → H+ [cytoplasm] + ATP [extracellular] | several | - | KLMA_30001 | -
antiport: ATP vs H+ [e]<=>[c] | H+ [cytoplasm] + ATP [extracellular] → ATP [cytoplasm] + H+ [extracellular] | several | - | KLMA_50001 | -
antiport: ATP vs H+ [e]<=>[c] | ATP [cytoplasm] + H+ [extracellular] → H+ [cytoplasm] + ATP [extracellular] | several | - | KLMA_50001 | -
antiport: ATP vs H+ [e]<=>[c] | H+ [cytoplasm] + ATP [extracellular] → ATP [cytoplasm] + H+ [extracellular] | several | - | KLMA_60558 | -
antiport: ATP vs H+ [e]<=>[c] | ATP [cytoplasm] + H+ [extracellular] → H+ [cytoplasm] + ATP [extracellular] | several | - | KLMA_60558 | -
antiport: coenzyme A vs H+ [c]<=>[m] | H+ [mitochondrion] + CoA [cytoplasm] → H+ [cytoplasm] + CoA [mitochondrion] | several | - | KLMA_70354 | -
antiport: coenzyme A vs H+ [c]<=>[m] | H+ [cytoplasm] + CoA [mitochondrion] → H+ [mitochondrion] + CoA [cytoplasm] | several | - | KLMA_70354 | -
antiport: coenzyme A vs H+ [c]<=>[m] | H+ [mitochondrion] + CoA [cytoplasm] → H+ [cytoplasm] + CoA [mitochondrion] | several | - | KLMA_60531 | -
antiport: coenzyme A vs H+ [c]<=>[m] | H+ [cytoplasm] + CoA [mitochondrion] → H+ [mitochondrion] + CoA [cytoplasm] | several | - | KLMA_60531 | -
antiport: coenzyme A vs H+ [c]<=>[m] | H+ [mitochondrion] + CoA [cytoplasm] → H+ [cytoplasm] + CoA [mitochondrion] | several | - | KLMA_60338 | -
antiport: coenzyme A vs H+ [c]<=>[m] | H+ [cytoplasm] + CoA [mitochondrion] → H+ [mitochondrion] + CoA [cytoplasm] | several | - | KLMA_60338 | -
antiport: coenzyme A vs H+ [c]<=>[m] | H+ [mitochondrion] + CoA [cytoplasm] → H+ [cytoplasm] + CoA [mitochondrion] | several | - | KLMA_60041 | -
antiport: coenzyme A vs H+ [c]<=>[m] | H+ [cytoplasm] + CoA [mitochondrion] → H+ [mitochondrion] + CoA [cytoplasm] | several | - | KLMA_60041 | -
antiport: coenzyme A vs H+ [c]<=>[m] | H+ [mitochondrion] + CoA [cytoplasm] → H+ [cytoplasm] + CoA [mitochondrion] | several | - | KLMA_20795 | -
antiport: coenzyme A vs H+ [c]<=>[m] | H+ [cytoplasm] + CoA [mitochondrion] → H+ [mitochondrion] + CoA [cytoplasm] | several | - | KLMA_20795 | -
antiport: coenzyme A vs H+ [c]<=>[m] | H+ [mitochondrion] + CoA [cytoplasm] → H+ [cytoplasm] + CoA [mitochondrion] | several | - | KLMA_20592 | -
antiport: coenzyme A vs H+ [c]<=>[m] | H+ [cytoplasm] + CoA [mitochondrion] → H+ [mitochondrion] + CoA [cytoplasm] | several | - | KLMA_20592 | -
antiport: coenzyme A vs H+ [c]<=>[m] | H+ [mitochondrion] + CoA [cytoplasm] → H+ [cytoplasm] + CoA [mitochondrion] | several | - | KLMA_50433 | -
antiport: coenzyme A vs H+ [c]<=>[m] | H+ [cytoplasm] + CoA [mitochondrion] → H+ [mitochondrion] + CoA [cytoplasm] | several | - | KLMA_50433 | -
antiport: coenzyme A vs H+ [c]<=>[m] | H+ [mitochondrion] + CoA [cytoplasm] → H+ [cytoplasm] + CoA [mitochondrion] | several | - | KLMA_50396 | -
antiport: coenzyme A vs H+ [c]<=>[m] | H+ [cytoplasm] + CoA [mitochondrion] → H+ [mitochondrion] + CoA [cytoplasm] | several | - | KLMA_50396 | -
antiport: GDP vs GTP [c]<=>[e] | GTP [mitochondrion] + GDP [cytoplasm] → GDP [mitochondrion] + GTP [cytoplasm] | several | - | KLMA_20795 | -
antiport: GDP vs GTP [c]<=>[e] | GDP [mitochondrion] + GTP [cytoplasm] → GTP [mitochondrion] + GDP [cytoplasm] | several | - | KLMA_20795 | -
antiport: GDP vs GTP [c]<=>[e] | GTP [mitochondrion] + GDP [cytoplasm] → GDP [mitochondrion] + GTP [cytoplasm] | several | - | KLMA_20485 | -
antiport: GDP vs GTP [c]<=>[e] | GDP [mitochondrion] + GTP [cytoplasm] → GTP [mitochondrion] + GDP [cytoplasm] | several | - | KLMA_20485 | -
antiport: H+ vs phosphate [c]<=>[m] | H+ [cytoplasm] + phosphate [cytoplasm] → H+ [mitochondrion] + phosphate [mitochondrion] | several | - | KLMA_70354 | -
antiport: H+ vs phosphate [c]<=>[m] | H+ [mitochondrion] + phosphate [mitochondrion] → H+ [cytoplasm] + phosphate [cytoplasm] | several | - | KLMA_70354 | -
antiport: H+ vs phosphate [c]<=>[m] | H+ [cytoplasm] + phosphate [cytoplasm] → H+ [mitochondrion] + phosphate [mitochondrion] | several | - | KLMA_60531 | -
antiport: H+ vs phosphate [c]<=>[m] | H+ [mitochondrion] + phosphate [mitochondrion] → H+ [cytoplasm] + phosphate [cytoplasm] | several | - | KLMA_60531 | -
antiport: H+ vs phosphate [c]<=>[m] | H+ [cytoplasm] + phosphate [cytoplasm] → H+ [mitochondrion] + phosphate [mitochondrion] | several | - | KLMA_30093 | -
antiport: H+ vs phosphate [c]<=>[m] | H+ [mitochondrion] + phosphate [mitochondrion] → H+ [cytoplasm] + phosphate [cytoplasm] | several | - | KLMA_30093 | -
antiport: H+ vs phosphate [c]<=>[m] | H+ [cytoplasm] + phosphate [cytoplasm] → H+ [mitochondrion] + phosphate [mitochondrion] | several | - | KLMA_20795 | -
antiport: H+ vs phosphate [c]<=>[m] | H+ [mitochondrion] + phosphate [mitochondrion] → H+ [cytoplasm] + phosphate [cytoplasm] | several | - | KLMA_20795 | -
antiport: H+ vs phosphate [c]<=>[m] | H+ [cytoplasm] + phosphate [cytoplasm] → H+ [mitochondrion] + phosphate [mitochondrion] | several | - | KLMA_50433 | -
antiport: H+ vs phosphate [c]<=>[m] | H+ [mitochondrion] + phosphate [mitochondrion] → H+ [cytoplasm] + phosphate [cytoplasm] | several | - | KLMA_50433 | -
antiport: H+ vs phosphate [c]<=>[m] | H+ [cytoplasm] + phosphate [cytoplasm] → H+ [mitochondrion] + phosphate [mitochondrion] | several | - | KLMA_80068 | -
antiport: H+ vs phosphate [c]<=>[m] | H+ [mitochondrion] + phosphate [mitochondrion] → H+ [cytoplasm] + phosphate [cytoplasm] | several | - | KLMA_80068 | -
antiport: H+ vs phosphate [e]<=>[c] | H+ [cytoplasm] + phosphate [extracellular] → phosphate [cytoplasm] + H+ [extracellular] | several | - | KLMA_70354 | -
antiport: H+ vs phosphate [e]<=>[c] | phosphate [cytoplasm] + H+ [extracellular] → H+ [cytoplasm] + phosphate [extracellular] | several | - | KLMA_70354 | -
antiport: H+ vs phosphate [e]<=>[c] | H+ [cytoplasm] + phosphate [extracellular] → phosphate [cytoplasm] + H+ [extracellular] | several | - | KLMA_60531 | -
antiport: H+ vs phosphate [e]<=>[c] | phosphate [cytoplasm] + H+ [extracellular] → H+ [cytoplasm] + phosphate [extracellular] | several | - | KLMA_60531 | -
antiport: H+ vs phosphate [e]<=>[c] | H+ [cytoplasm] + phosphate [extracellular] → phosphate [cytoplasm] + H+ [extracellular] | several | - | KLMA_30093 | -
antiport: H+ vs phosphate [e]<=>[c] | phosphate [cytoplasm] + H+ [extracellular] → H+ [cytoplasm] + phosphate [extracellular] | several | - | KLMA_30093 | -
antiport: H+ vs phosphate [e]<=>[c] | H+ [cytoplasm] + phosphate [extracellular] → phosphate [cytoplasm] + H+ [extracellular] | several | - | KLMA_20795 | -
antiport: H+ vs phosphate [e]<=>[c] | phosphate [cytoplasm] + H+ [extracellular] → H+ [cytoplasm] + phosphate [extracellular] | several | - | KLMA_20795 | -
antiport: H+ vs phosphate [e]<=>[c] | H+ [cytoplasm] + phosphate [extracellular] → phosphate [cytoplasm] + H+ [extracellular] | several | - | KLMA_50433 | -
antiport: H+ vs phosphate [e]<=>[c] | phosphate [cytoplasm] + H+ [extracellular] → H+ [cytoplasm] + phosphate [extracellular] | several | - | KLMA_50433 | -
antiport: H+ vs phosphate [e]<=>[c] | H+ [cytoplasm] + phosphate [extracellular] → phosphate [cytoplasm] + H+ [extracellular] | several | - | KLMA_80068 | -
antiport: H+ vs phosphate [e]<=>[c] | phosphate [cytoplasm] + H+ [extracellular] → H+ [cytoplasm] + phosphate [extracellular] | several | - | KLMA_80068 | -
antiport: H+ vs riboflavin [e]<=>[c] | H+ [cytoplasm] + riboflavin [extracellular] → H+ [extracellular] + riboflavin [cytoplasm] | several | - | KLMA_80174 | -
antiport: H+ vs riboflavin [e]<=>[c] | H+ [cytoplasm] + riboflavin [extracellular] → H+ [extracellular] + riboflavin [cytoplasm] | several | - | KLMA_30001 | -
antiport: H+ vs riboflavin [e]<=>[c] | H+ [cytoplasm] + riboflavin [extracellular] → H+ [extracellular] + riboflavin [cytoplasm] | several | - | KLMA_50001 | -
antiport: H+ vs riboflavin [e]<=>[c] | H+ [cytoplasm] + riboflavin [extracellular] → H+ [extracellular] + riboflavin [cytoplasm] | several | - | KLMA_50327 | -
antiport: H+ vs riboflavin [e]<=>[c] | H+ [cytoplasm] + riboflavin [extracellular] → H+ [extracellular] + riboflavin [cytoplasm] | several | - | KLMA_60558 | -
antiport: H+ vs riboflavin [e]<=>[c] | H+ [cytoplasm] + riboflavin [extracellular] → H+ [extracellular] + riboflavin [cytoplasm] | several | - | KLMA_70001 | -
antiport: H+ vs riboflavin [e]<=>[c] | H+ [cytoplasm] + riboflavin [extracellular] → H+ [extracellular] + riboflavin [cytoplasm] | several | - | KLMA_50233 | -
antiport: H+ vs riboflavin [e]<=>[c] | H+ [cytoplasm] + riboflavin [extracellular] → H+ [extracellular] + riboflavin [cytoplasm] | several | - | KLMA_30276 | -
antiport: H+ vs riboflavin [e]<=>[c] | H+ [cytoplasm] + riboflavin [extracellular] → H+ [extracellular] + riboflavin [cytoplasm] | several | - | KLMA_40096 | -
antiport: H+ vs riboflavin [e]<=>[c] | H+ [cytoplasm] + riboflavin [extracellular] → H+ [extracellular] + riboflavin [cytoplasm] | several | - | KLMA_20544 | -
antiport: H+ vs riboflavin [e]<=>[c] | H+ [cytoplasm] + riboflavin [extracellular] → H+ [extracellular] + riboflavin [cytoplasm] | several | - | KLMA_20151 | -
antiport: H+ vs riboflavin [e]<=>[c] | H+ [cytoplasm] + riboflavin [extracellular] → H+ [extracellular] + riboflavin [cytoplasm] | several | - | KLMA_10519 | -
antiport: H+ vs riboflavin [e]<=>[c] | H+ [cytoplasm] + riboflavin [extracellular] → H+ [extracellular] + riboflavin [cytoplasm] | several | - | KLMA_40084 | -
antiport: H+ vs riboflavin [e]<=>[c] | H+ [cytoplasm] + riboflavin [extracellular] → H+ [extracellular] + riboflavin [cytoplasm] | several | - | KLMA_50139 | -
antiport: H+ vs riboflavin [e]<=>[c] | H+ [cytoplasm] + riboflavin [extracellular] → H+ [extracellular] + riboflavin [cytoplasm] | several | - | KLMA_10008 | -
antiport: H+ vs riboflavin [e]<=>[c] | H+ [cytoplasm] + riboflavin [extracellular] → H+ [extracellular] + riboflavin [cytoplasm] | several | - | KLMA_10010 | -
antiport: H+ vs riboflavin [e]<=>[c] | H+ [cytoplasm] + riboflavin [extracellular] → H+ [extracellular] + riboflavin [cytoplasm] | several | - | KLMA_40087 | -
antiport: H+ vs riboflavin [e]<=>[c] | H+ [cytoplasm] + riboflavin [extracellular] → H+ [extracellular] + riboflavin [cytoplasm] | several | - | KLMA_10789 | -
antiport: H+ vs riboflavin [e]<=>[c] | H+ [cytoplasm] + riboflavin [extracellular] → H+ [extracellular] + riboflavin [cytoplasm] | several | - | KLMA_40627 | -